One subsystem of Path2Models BMID000000141487, a genome-scale metabolic model of Beutenbergia cavernae (strain ATCC BAA-8 / DSM 12333 / NBRC 16432): 77 reactions and 79 genes.
The model assigns no subsystems; reactions are grouped by the KEGG pathway of their KEGG reaction, so a group may be only a fragment of its pathway. Arrows are two-way because the pipeline did not curate directions.

reaction | equation | compartment | EC | gene rule | PMID
ATP:UMP phosphotransferase | UDP + ADP <=> ATP + UMP(2-) | intracellular | 2.7.4.14, 2.7.4.22, 2.7.4.25, 2.7.4.4 | Bcav_2505 or Bcav_2150 or MetaCyc_GI1Z_2181_MONOMER or MetaCyc_GI1Z_2542_MONOMER | -
UMP:diphosphate phospho-alpha-D-ribosyltransferase | uracil + 5-phosphoribosyl diphosphate <=> diphosphate(3-) + UMP(2-) | intracellular | 2.4.2.9 | Bcav_0515 or Bcav_2033 or MetaCyc_GI1Z_521_MONOMER or MetaCyc_GI1Z_2063_MONOMER | -
Orotidine-5'-phosphate:diphosphate phospho-alpha-D-ribosyl-transferase | orotate + 5-phosphoribosyl diphosphate <=> diphosphate(3-) + orotidine 5'-phosphate(3-) | intracellular | 2.4.2.10 | Bcav_1830 or Bcav_3646 or MetaCyc_GI1Z_1856_MONOMER or MetaCyc_GI1Z_3698_MONOMER | -
orotidine-5'-phosphate carboxy-lyase (UMP-forming) | H(+) + orotidine 5'-phosphate(3-) <=> CO(2) + UMP(2-) | intracellular | 4.1.1.23 | Bcav_2039 or MetaCyc_GI1Z_2069_MONOMER | -
N-Carbamoyl-beta-alanine amidohydrolase | 2 H(+) + H2O + N-carbamoyl-beta-alaninate <=> CO(2) + beta-alanine zwitterion + NH4(+) | intracellular | 3.5.1.6 | MetaCyc_GI1Z_2616_MONOMER | -
CTP aminohydrolase | H(+) + H2O + CTP(3-) <=> UTP (3-) + NH4(+) | intracellular | 3.5.4.13 | Bcav_3823 | -
UTP:ammonia ligase (ADP-forming) | 2 H(+) + CTP(3-) + ADP + phosphate <=> UTP (3-) + NH4(+) + ATP | intracellular | 6.3.4.2 | Bcav_2349 | -
Cytidine aminohydrolase | H(+) + H2O + cytidine <=> NH4(+) + uridine | intracellular | 3.5.4.5 | Bcav_2943 or MetaCyc_GI1Z_2987_MONOMER | -
Cytosine aminohydrolase | H(+) + H2O + cytosine <=> NH4(+) + uracil | intracellular | 3.5.4.1 | Bcav_1683 | -
dCTP aminohydrolase | H(+) + H2O + dCTP(3-) <=> NH4(+) + dUTP(3-) | intracellular | 3.5.4.13, 3.5.4.14 | Bcav_3823 or MetaCyc_GI1Z_3875_MONOMER | -
dUTP:uridine 5'-phosphotransferase | 2 H(+) + dUDP + UMP(2-) <=> uridine + dUTP(3-) | intracellular | 2.7.1.48 | Bcav_2186 or Bcav_3297 | -
dUTP:cytidine 5'-phosphotransferase | 2 H(+) + CMP + dUDP <=> cytidine + dUTP(3-) | intracellular | 2.7.1.48 | Bcav_2186 or Bcav_3297 | -
ATP:cytidine 5'-phosphotransferase | H(+) + CMP + ADP <=> ATP + cytidine | intracellular | 2.7.1.-, 2.7.1.48, 2.7.1.76 | Bcav_2186 or Bcav_3297 | -
UTP:cytidine 5'-phosphotransferase | 2 H(+) + UDP + CMP <=> UTP (3-) + cytidine | intracellular | 2.7.1.48 | Bcav_2186 or Bcav_3297 | -
GTP:cytidine 5'-phosphotransferase | H(+) + cytidine + GTP <=> H(+) + GDP(2-) + CMP | intracellular | 2.7.1.-, 2.7.1.48 | Bcav_2186 or Bcav_3297 | -
GTP:uridine 5'-phosphotransferase | H(+) + uridine + GTP <=> H(+) + GDP(2-) + UMP(2-) | intracellular | 2.7.1.48 | Bcav_2186 or Bcav_3297 or MetaCyc_GI1Z_2217_MONOMER | -
ATP:uridine 5'-phosphotransferase | H(+) + ADP + UMP(2-) <=> uridine + ATP | intracellular | 2.7.1.48 | Bcav_2186 or Bcav_3297 or MetaCyc_GI1Z_2217_MONOMER | -
UTP:uridine 5'-phosphotransferase | 2 H(+) + UDP + UMP(2-) <=> UTP (3-) + uridine | intracellular | 2.7.1.48 | Bcav_2186 or Bcav_3297 | -
ITP:uridine 5'-phosphotransferase | 2 H(+) + UMP(2-) + IDP <=> uridine + ITP(3-) | intracellular | 2.7.1.48 | Bcav_2186 or Bcav_3297 | -
ITP:cytidine 5'-phosphotransferase | 2 H(+) + CMP + IDP <=> cytidine + ITP(3-) | intracellular | 2.7.1.48 | Bcav_2186 or Bcav_3297 | -
dATP:cytidine 5'-phosphotransferase | H(+) + CMP + dADP <=> dATP + cytidine | intracellular | 2.7.1.48 | Bcav_2186 or Bcav_3297 | -
dGTP:cytidine 5'-phosphotransferase | 2 H(+) + CMP + dGDP <=> cytidine + dGTP(3-) | intracellular | 2.7.1.48 | Bcav_2186 or Bcav_3297 | -
dTTP:cytidine 5'-phosphotransferase | 2 H(+) + dTDP + CMP <=> cytidine + dTTP(3-) | intracellular | 2.7.1.48 | Bcav_2186 or Bcav_3297 | -
dCTP:cytidine 5'-phosphotransferase | 2 H(+) + CMP + dCDP <=> cytidine + dCTP(3-) | intracellular | 2.7.1.48 | Bcav_2186 or Bcav_3297 | -
Cytidine-5'-monophosphate phosphohydrolase | H2O + CMP <=> cytidine + phosphate | intracellular | 3.1.3.1, 3.1.3.2, 3.1.3.5 | Bcav_1461 or Bcav_3494 | -
dCTP:uridine 5'-phosphotransferase | 2 H(+) + dCDP + UMP(2-) <=> uridine + dCTP(3-) | intracellular | 2.7.1.48 | Bcav_2186 or Bcav_3297 | -
ATP:dCDP phosphotransferase | H(+) + ATP + dCDP <=> dCTP(3-) + ADP | intracellular | 2.7.4.6 | Bcav_2558 or MetaCyc_GI1Z_2595_MONOMER | -
Deoxycytidine triphosphate:DNA deoxynucleotidyltransferase (DNA-directed) | diphosphate(3-) + DNA <=> dCTP(3-) + DNA | intracellular | 2.7.7.7 | Bcav_0002 or Bcav_0548 or Bcav_0662 or Bcav_1041 or Bcav_1739 or Bcav_1900 or Bcav_2200 or Bcav_2399 or Bcav_3054 | -
deoxythymidine triphosphate:DNA deoxynucleotidyltransferase (DNA-directed) | diphosphate(3-) + DNA <=> dTTP(3-) + DNA | intracellular | 2.7.7.7 | Bcav_0002 or Bcav_0548 or Bcav_0662 or Bcav_1041 or Bcav_1739 or Bcav_1900 or Bcav_2200 or Bcav_2399 or Bcav_3054 | -
dTTP:uridine 5'-phosphotransferase | 2 H(+) + dTDP + UMP(2-) <=> uridine + dTTP(3-) | intracellular | 2.7.1.48 | Bcav_2186 or Bcav_3297 | -
ATP:dTDP phosphotransferase | H(+) + dTDP + ATP <=> dTTP(3-) + ADP | intracellular | 2.7.4.6 | Bcav_2558 or MetaCyc_GI1Z_2595_MONOMER | -
dATP:uridine 5'-phosphotransferase | H(+) + dADP + UMP(2-) <=> dATP + uridine | intracellular | 2.7.1.48 | Bcav_2186 or Bcav_3297 | -
dGTP:uridine 5'-phosphotransferase | 2 H(+) + dGDP + UMP(2-) <=> uridine + dGTP(3-) | intracellular | 2.7.1.48 | Bcav_2186 or Bcav_3297 | -
Uridine 5'-monophosphate phosphohydrolase | H2O + UMP(2-) <=> uridine + phosphate | intracellular | 3.1.3.1, 3.1.3.2, 3.1.3.25, 3.1.3.31, 3.1.3.5, 3.1.4.16 | Bcav_1461 or Bcav_3494 | -
Uridine:phosphate alpha-D-ribosyltransferase | uridine + phosphate <=> uracil + alpha-D-ribose 1-phosphate(2-) | intracellular | 2.4.2.2, 2.4.2.3 | MetaCyc_GI1Z_2984_MONOMER | -
deoxyuridine:orthophosphate 2-deoxy-D-ribosyltransferase | 2'-deoxyuridine + phosphate <=> uracil + 2-deoxy-alpha-D-ribose 1-phosphate(2-) | intracellular | 2.4.2.1, 2.4.2.2, 2.4.2.23, 2.4.2.4 | Bcav_2933 or Bcav_2940 or MetaCyc_GI1Z_2984_MONOMER | -
thymidine:phosphate deoxy-alpha-D-ribosyltransferase | thymidine + phosphate <=> thymine + 2-deoxy-alpha-D-ribose 1-phosphate(2-) | intracellular | 2.4.2.2, 2.4.2.4 | Bcav_2940 or MetaCyc_GI1Z_2984_MONOMER | -
5-Methylcytosine aminohydrolase | H(+) + H2O + 5-methylcytosine <=> NH4(+) + thymine | intracellular | 3.5.4.1 | Bcav_1683 | -
Deoxycytidine aminohydrolase | H(+) + H2O + 2'-deoxycytidine <=> NH4(+) + 2'-deoxyuridine | intracellular | 3.5.4.14, 3.5.4.5 | Bcav_2943 | -
ATP:deoxyuridine 5'-phosphotransferase | H(+) + dUMP + ADP <=> ATP + 2'-deoxyuridine | intracellular | 2.7.1.21, 2.7.1.76 | Bcav_1932 or MetaCyc_GI1Z_1958_MONOMER | -
dCMP aminohydrolase | H(+) + H2O + dCMP(2-) <=> NH4(+) + dUMP | intracellular | 3.5.4.12, 3.5.4.14 | MetaCyc_GI1Z_524_MONOMER or MetaCyc_GI1Z_1470_MONOMER or MetaCyc_GI1Z_1693_MONOMER or MetaCyc_GI1Z_4027_MONOMER | -
dUTP nucleotidohydrolase | H2O + dUTP(3-) <=> H(+) + diphosphate(3-) + dUMP | intracellular | 3.6.1.19, 3.6.1.23 | Bcav_1937 or Bcav_1017 or Bcav_2733 or MetaCyc_GI1Z_1963_MONOMER | -
ATP:dUMP phosphotransferase | dUDP + ADP <=> dUMP + ATP | intracellular | 2.7.4.14, 2.7.4.22, 2.7.4.25, 2.7.4.4, 2.7.4.9, 2.7.4.- | Bcav_0661 | -
5,10-Methylenetetrahydrofolate:dUMP C-methyltransferase | (6R)-5,10-methylenetetrahydrofolate + dUMP <=> dTMP + dihydrofolate(2-) | intracellular | 2.1.1.45 | Bcav_2864 or MetaCyc_GI1Z_2907_MONOMER | -
ATP:dTMP phosphotransferase | dTDP + ADP <=> dTMP + ATP | intracellular | 2.7.4.12, 2.7.4.9 | Bcav_0661 or MetaCyc_GI1Z_670_MONOMER | -
Thymidylate 5'-phosphohydrolase | H2O + dTMP <=> thymidine + phosphate | intracellular | 3.1.3.35, 3.1.3.5 | Bcav_1461 or Bcav_3494 | -
ATP:thymidine 5'-phosphotransferase | H(+) + dTMP + ADP <=> ATP + thymidine | intracellular | 2.7.1.21 | Bcav_1932 or MetaCyc_GI1Z_1958_MONOMER | -
UTP:RNA uridylyltransferase | diphosphate(3-) + A 3'-phosphopolynucleotide <=> UTP (3-) + A 3'-phosphopolynucleotide | intracellular | 2.7.7.48, 2.7.7.52, 2.7.7.6 | Bcav_2043 or Bcav_3113 or Bcav_3154 or Bcav_3155 | -
polyribonucleotide:phosphate uridylyltransferase | UDP + A 3'-phosphopolynucleotide <=> A 3'-phosphopolynucleotide + phosphate | intracellular | 2.7.7.8 | Bcav_2478 | -
CTP:RNA cytidylyltransferase (DNA-directed) | A 3'-phosphopolynucleotide + CTP(3-) <=> diphosphate(3-) + A 3'-phosphopolynucleotide | intracellular | 2.7.7.48, 2.7.7.6 | Bcav_2043 or Bcav_3113 or Bcav_3154 or Bcav_3155 | -
polyribonucleotide:phosphate cytidylyltransferase | CDP + A 3'-phosphopolynucleotide <=> A 3'-phosphopolynucleotide + phosphate | intracellular | 2.7.7.8 | Bcav_2478 | -
Uridine triphosphate pyrophosphohydrolase | H(+) + diphosphate(3-) + UMP(2-) <=> UTP (3-) + H2O | intracellular | 3.1.3.31, 3.1.4.1, 3.6.1.19, 3.6.1.23, 3.6.1.8, 3.6.1.9 | Bcav_1017 or Bcav_2733 | -
ATP:UDP phosphotransferase | H(+) + UDP + ATP <=> UTP (3-) + ADP | intracellular | 2.7.4.6 | Bcav_2558 or MetaCyc_GI1Z_2595_MONOMER | -
UTP:L-glutamine amido-ligase (ADP-forming) | 2 H(+) + CTP(3-) + ADP + L-glutamate + phosphate <=> UTP (3-) + H2O + ATP + L-glutamine zwitterion | intracellular | 6.3.4.2 | Bcav_2349 or MetaCyc_GI1Z_2382_MONOMER | -
hydrogen-carbonate:L-glutamine amido-ligase (ADP-forming, carbamate-phosphorylating) | H2O + 2 ATP + L-glutamine zwitterion + bicarbonate <=> 2 H(+) + carbamoyl phosphate(2-) + 2 ADP + L-glutamate + phosphate | intracellular | 6.3.5.5 | Bcav_2037 or Bcav_2038 or MetaCyc_GI1Z_2068_MONOMER or MetaCyc_GI1Z_3904_MONOMER or MetaCyc_GI1Z_2067_MONOMER | -
carbamoyl-phosphate:L-aspartate carbamoyltransferase | H(+) + N-carbamoyl-L-aspartate(2-) + phosphate <=> carbamoyl phosphate(2-) + L-aspartate(1-) | intracellular | 2.1.3.2 | Bcav_2034 or MetaCyc_GI1Z_2064_MONOMER | -
UTP phosphohydrolase | H(+) + H(+) + UDP + phosphate <=> UTP (3-) + H2O | intracellular | 3.1.3.31, 3.1.3.8, 3.6.1.15, 3.6.1.28, 3.6.1.3, 3.6.1.39, 3.6.1.5, 3.6.1.6, 3.6.1.9, 3.6.3.44, 3.6.4.1, 3.6.4.12, 3.6.4.13, 3.6.4.2, 3.6.4.8, 3.6.4.9 | - | -
5,6-Dihydrothymine:NADP+ oxidoreductase | H(+) + thymine + NADPH <=> NADP(+) + 5,6-dihydrothymine | intracellular | 1.3.1.2 | - | -
5,6-Dihydrothymine amidohydrolase | H2O + 5,6-dihydrothymine <=> H(+) + 3-ureido-isobutyrate | intracellular | 3.5.2.2 | Bcav_2578 or MetaCyc_GI1Z_2615_MONOMER | -
NADPH:oxidized-thioredoxin oxidoreductase | H(+) + thioredoxin disulfide + NADPH <=> thioredoxin + NADP(+) | intracellular | 1.6.4.5, 1.8.1.9 | Bcav_4212 or MetaCyc_GI1Z_4265_MONOMER | -
5,6-Dihydrouracil:NADP+ oxidoreductase | H(+) + uracil + NADPH <=> NADP(+) + 5,6-dihydrouracil | intracellular | 1.3.1.1, 1.3.1.2 | - | -
5,6-Dihydrouracil amidohydrolase | H2O + 5,6-dihydrouracil <=> H(+) + N-carbamoyl-beta-alaninate | intracellular | 3.5.2.2 | Bcav_2578 or MetaCyc_GI1Z_2615_MONOMER | -
2'-Deoxyuridine 5'-diphosphate:oxidized-thioredoxin 2'-oxidoreductase | thioredoxin + UDP <=> thioredoxin disulfide + H2O + dUDP | intracellular | 1.17.4.1 | Bcav_0097 or Bcav_0099 or MetaCyc_GI1Z_100_MONOMER or MetaCyc_GI1Z_102_MONOMER | -
ATP:dUDP phosphotransferase | H(+) + ATP + dUDP <=> dUTP(3-) + ADP | intracellular | 2.7.4.6 | Bcav_2558 | -
2'-Deoxycytidine diphosphate:oxidized-thioredoxin 2'-oxidoreductase | thioredoxin + CDP <=> thioredoxin disulfide + H2O + dCDP | intracellular | 1.17.4.1 | Bcav_0097 or Bcav_0099 | -
ATP:dCMP phosphotransferase | dCDP + ADP <=> dCMP(2-) + ATP | intracellular | 2.7.4.14, 2.7.4.25, 2.7.4.- | Bcav_2150 or MetaCyc_GI1Z_2181_MONOMER | -
2'-Deoxycytidine 5'-monophosphate phosphohydrolase | H2O + dCMP(2-) <=> 2'-deoxycytidine + phosphate | intracellular | 3.1.3.-, 3.1.3.5 | Bcav_1461 or Bcav_3494 | -
dCDP nucleotidohydrolase | H2O + dCDP <=> H(+) + dCMP(2-) + phosphate | intracellular | 3.6.1.12, 3.6.1.15, 3.6.1.19, 3.6.1.6, 3.6.1.9 | Bcav_2150 | -
UDP phosphohydrolase | UDP + H2O <=> H(+) + UMP(2-) + phosphate | intracellular | 3.1.3.31, 3.6.1.15, 3.6.1.22, 3.6.1.42, 3.6.1.5, 3.6.1.6, 3.6.1.9, 3.6.4.9 | - | -
(S)-dihydroorotate:fumarate oxidoreductase | orotate + succinate(2-) <=> (S)-dihydroorotate + fumarate(2-) | intracellular | 1.3.98.1 | Bcav_1877 or MetaCyc_GI1Z_1903_MONOMER | -
(S)-dihydroorotate amidohydrolase | H2O + (S)-dihydroorotate <=> H(+) + N-carbamoyl-L-aspartate(2-) | intracellular | 3.5.2.3 | Bcav_2035 or MetaCyc_GI1Z_2065_MONOMER | -
(S)-dihydroorotate:quinone oxidoreductase | orotate + a quinol <=> a quinone + (S)-dihydroorotate | intracellular | 1.3.5.2 | Bcav_1877 | -
(S)-dihydroorotate:NAD+ oxidoreductase | H(+) + NADH(2-) + orotate <=> (S)-dihydroorotate + NAD(+) | intracellular | 1.3.1.14, 1.3.3.2, 1.3.99.11 | Bcav_1877 | -
ATP:CDP phosphotransferase | H(+) + CDP + ATP <=> CTP(3-) + ADP | intracellular | 2.7.4.3, 2.7.4.6 | Bcav_2558 or MetaCyc_GI1Z_2595_MONOMER | -
CTP phosphohydrolase | H2O + CTP(3-) <=> H(+) + CDP + phosphate | intracellular | 3.1.3.2, 3.1.3.8, 3.1.4.16, 3.1.4.37, 3.6.1.15, 3.6.1.28, 3.6.1.3, 3.6.1.5, 3.6.1.6, 3.6.1.9, 3.6.3.44, 3.6.4.1, 3.6.4.12, 3.6.4.13, 3.6.4.2, 3.6.4.8, 3.6.4.9 | - | -
ATP:CMP phosphotransferase | CDP + ADP <=> ATP + CMP | intracellular | 2.7.4.14, 2.7.4.25, 2.7.4.3 | Bcav_2150 or MetaCyc_GI1Z_2181_MONOMER | -
CDP phosphohydrolase | H2O + CDP <=> H(+) + CMP + phosphate | intracellular | 3.1.3.2, 3.1.3.31, 3.1.4.16, 3.1.4.37, 3.6.1.15, 3.6.1.5, 3.6.1.6, 3.6.1.9, 3.6.4.9 | - | -

Genes: Bcav_0097, Bcav_0099, MetaCyc_GI1Z_100_MONOMER, MetaCyc_GI1Z_102_MONOMER, Bcav_2505, Bcav_2150, MetaCyc_GI1Z_2181_MONOMER, MetaCyc_GI1Z_2542_MONOMER, Bcav_2037, Bcav_2038, MetaCyc_GI1Z_2068_MONOMER, MetaCyc_GI1Z_3904_MONOMER, MetaCyc_GI1Z_2067_MONOMER, Bcav_2034, MetaCyc_GI1Z_2064_MONOMER, Bcav_2035, MetaCyc_GI1Z_2065_MONOMER, Bcav_1877, MetaCyc_GI1Z_1903_MONOMER, Bcav_1830, Bcav_3646, MetaCyc_GI1Z_1856_MONOMER, MetaCyc_GI1Z_3698_MONOMER, Bcav_2478, Bcav_2043, Bcav_3113, Bcav_3154, Bcav_3155, Bcav_2558, MetaCyc_GI1Z_2595_MONOMER, Bcav_3823, Bcav_2349, MetaCyc_GI1Z_2382_MONOMER, Bcav_0515, Bcav_2033, MetaCyc_GI1Z_521_MONOMER, MetaCyc_GI1Z_2063_MONOMER, Bcav_2186, Bcav_3297, MetaCyc_GI1Z_2217_MONOMER, Bcav_1461, Bcav_3494, Bcav_2578, MetaCyc_GI1Z_2615_MONOMER, Bcav_2943, MetaCyc_GI1Z_2987_MONOMER, Bcav_1683, Bcav_4212, MetaCyc_GI1Z_4265_MONOMER, MetaCyc_GI1Z_3875_MONOMER, Bcav_0002, Bcav_0548, Bcav_0662, Bcav_1041, Bcav_1739, Bcav_1900, Bcav_2200, Bcav_2399, Bcav_3054, Bcav_1937, Bcav_1017, Bcav_2733, MetaCyc_GI1Z_1963_MONOMER, Bcav_0661, Bcav_1932, MetaCyc_GI1Z_1958_MONOMER, Bcav_2933, Bcav_2940, MetaCyc_GI1Z_2984_MONOMER, Bcav_2864, MetaCyc_GI1Z_2907_MONOMER, MetaCyc_GI1Z_670_MONOMER, Bcav_2039, MetaCyc_GI1Z_2069_MONOMER, MetaCyc_GI1Z_2616_MONOMER, MetaCyc_GI1Z_524_MONOMER, MetaCyc_GI1Z_1470_MONOMER, MetaCyc_GI1Z_1693_MONOMER, MetaCyc_GI1Z_4027_MONOMER

Subsystem: Pyrimidine metabolism